Transport, Outer Membrane Porin in Lactobacillus equicursoris DSM 19284 JCM 14600 CIP 110162
Subsystem of EMBL GEMs Lactobacillus equicursoris DSM 19284 JCM 14600 CIP 110162, a genome-scale metabolic model of Lactobacillus equicursoris DSM 19284 JCM 14600 CIP 110162. It holds 22 reactions and 1 gene.
The model file names no subsystems; reactions are grouped by the subsystem or pathway that their identifiers have in BiGG, VMH, KEGG or MetaCyc, so a group may be only a fragment of its pathway.

reaction | equation | compartment | EC | gene rule | PMID
23CCMPtex: 23cCMP transport via diffusion (extracellular to periplasm) | 2',3'-Cyclic CMP [extracellular space] ⇌ 2',3'-Cyclic CMP [periplasm] | several | - | - | -
4PEPTtex: LalaDgluMdapDala (pentapeptide) transport via diffusion (extracellular to periplasm) | L-alanine-D-glutamate-meso-2,6-diaminoheptanedioate-D-alanine [extracellular space] ⇌ L-alanine-D-glutamate-meso-2,6-diaminoheptanedioate-D-alanine [periplasm] | several | - | - | -
ALAtex: L-alanine transport via diffusion (extracellular to periplasm) | L-Alanine [extracellular space] ⇌ L-Alanine [periplasm] | several | - | - | -
ANHGMtex: GlcNAc-anhMurNAc transport via diffusion (extracellular to periplasm) | N-Acetyl-D-glucosamine(anhydrous)N-Acetylmuramic acid [extracellular space] ⇌ N-Acetyl-D-glucosamine(anhydrous)N-Acetylmuramic acid [periplasm] | several | - | - | -
BALAtex: Beta-alanine transport via diffusion (extracellular to periplasm) | Beta-Alanine [extracellular space] ⇌ Beta-Alanine [periplasm] | several | - | - | -
CA2tex: Calcium (Ca+2) transport via diffusion (extracellular to periplasm) | Calcium [extracellular space] ⇌ Calcium [periplasm] | several | 3.6.3.8 | - | -
CD2tex: Cadmium (Cd+2) transport via diffusion (extracellular to periplasm) | Cadmium [extracellular space] ⇌ Cadmium [periplasm] | several | - | - | -
CLtex: Chloride (Cl-1) transport via diffusion (extracellular to periplasm) | Chloride [extracellular space] ⇌ Chloride [periplasm] | several | - | - | -
CUtex: Copper (Cu+1) transport via diffusion (extracellular to periplasm) | Cu+ [extracellular space] ⇌ Cu+ [periplasm] | several | - | - | -
DARBtex: D-arabinose transport via diffusion (extracellular to periplasm) | D Arabinose [extracellular space] ⇌ D Arabinose [periplasm] | several | - | WP_008461908.1 | -
DSERtex: D-serine transport via diffusion (extracellular to periplasm) | D-Serine [extracellular space] ⇌ D-Serine [periplasm] | several | - | - | -
FE2tex: Iron (II) transport via diffusion (extracellular to periplasm) | Fe2+ [extracellular space] ⇌ Fe2+ [periplasm] | several | - | - | -
G3PEtex: Glycero-3-phosphoethanolamine transport via diffusion (extracellular to periplasm) | Sn-Glycero-3-phosphoethanolamine [extracellular space] ⇌ Sn-Glycero-3-phosphoethanolamine [periplasm] | several | - | - | -
GLYtex: Glycine transport via diffusion (extracellular to periplasm) | Glycine [extracellular space] ⇌ Glycine [periplasm] | several | - | - | -
H2Otex: H2O transport via diffusion (extracellular to periplasm) | H2O [extracellular space] ⇌ H2O [periplasm] | several | - | none (spontaneous) | -
INDOLEtex: Indole transport via diffusion (extracellular to periplasm) | Indole [extracellular space] ⇌ Indole [periplasm] | several | - | - | -
MG2tex: Magnesium (Mg+2) transport via diffusion (extracellular to periplasm) | Magnesium [extracellular space] ⇌ Magnesium [periplasm] | several | - | - | -
MMETtex: S-methyl-L-methionine transport via diffusion (extracellular to periplasm) | S-Methyl-L-methionine [extracellular space] ⇌ S-Methyl-L-methionine [periplasm] | several | - | - | -
NH4tex: Ammonia transport via diffusion (extracellular to periplasm) | Ammonium [extracellular space] ⇌ Ammonium [periplasm] | several | - | none (spontaneous) | -
PItex: Phosphate transport via diffusion (extracellular to periplasm) | Phosphate [extracellular space] ⇌ Phosphate [periplasm] | several | - | - | -
PYRtex: Pyruvate transport via diffusion (extracellular to periplasm) | Pyruvate [extracellular space] ⇌ Pyruvate [periplasm] | several | - | - | -
TYRtex: L-tyrosine transport via diffusion (extracellular to periplasm) | L-Tyrosine [extracellular space] ⇌ L-Tyrosine [periplasm] | several | - | - | -